Pathway: Pinene, camphor and geraniol degradation - Bacillus anthracis A16
KEGG pathway bant00907
Organism: Bacillus anthracis A16 (Prokaryotes > Bacteria > Bacilli > Bacillus)
Derived from the reference map by orthology, which does not show that the pathway is active here.
Only part of this genome's gene assignments is listed here.
Class: Metabolism > Metabolism of terpenoids and polyketides

[Reactions]
  3-Hydroxy-3-(4-methylpent-3-en-1-yl)glutaryl-CoA => 7-Methyl-3-oxo-6-octenoyl-CoA. 3-Hydroxy-3-(4-methylpent-3-en-1-yl)glutaryl-CoA <=> 7-Methyl-3-oxo-6-octenoyl-CoA + Acetate (R08090, EC 4.1.3.4). Catalysed by hydroxymethylglutaryl-CoA lyase: A16_25820.
  7-Methyl-3-oxo-6-octenoyl-CoA => 5-Methylhex-4-enoyl-CoA. 7-Methyl-3-oxo-6-octenoyl-CoA + CoA <=> 5-Methylhex-4-enoyl-CoA + Acetyl-CoA (R08091, EC 2.3.1.16). Catalysed by acetyl-CoA acyltransferase: A16_52640.
  5-Methyl-3-oxo-4-hexenoyl-CoA => 3-Methylcrotonyl-CoA. 5-Methyl-3-oxo-4-hexenoyl-CoA + CoA <=> 3-Methylcrotonyl-CoA + Acetyl-CoA (R08095, EC 2.3.1.16). Catalysed by acetyl-CoA acyltransferase: A16_52640.
